A KEGG organism pathway
Organism: Vibrio cholerae O1 MJ-1236 (Prokaryotes > Bacteria > other Gammaproteobacteria > Vibrio)
Genes are placed on KEGG's reference pathway by orthology. The organism may not use every step.

Reaction sequence 1
(1) Chorismate <=> Isochorismate (R01717, EC 5.4.4.2). Catalysed by isochorismate synthase: VCD_003553; menaquinone-specific isochorismate synthase: VCD_002391.
(2) Isochorismate => 2-Succinyl-5-enolpyruvyl-6-hydroxy-3-cyclohexene-1-carboxylate. Isochorismate + 2-Oxoglutarate <=> 2-Succinyl-5-enolpyruvyl-6-hydroxy-3-cyclohexene-1-carboxylate + CO2 (R08165, EC 2.2.1.9). Catalysed by 2-succinyl-5-enolpyruvyl-6-hydroxy-3-cyclohexene-1-carboxylate synthase: VCD_002392.
(3) 2-Succinyl-5-enolpyruvyl-6-hydroxy-3-cyclohexene-1-carboxylate => (1R,6R)-6-Hydroxy-2-succinylcyclohexa-2,4-diene-1-carboxylate. 2-Succinyl-5-enolpyruvyl-6-hydroxy-3-cyclohexene-1-carboxylate <=> (1R,6R)-6-Hydroxy-2-succinylcyclohexa-2,4-diene-1-carboxylate + Pyruvate (R08166, EC 4.2.99.20). Catalysed by 2-succinyl-6-hydroxy-2,4-cyclohexadiene-1-carboxylate synthase: VCD_002393.
(4) (1R,6R)-6-Hydroxy-2-succinylcyclohexa-2,4-diene-1-carboxylate => 2-Succinylbenzoate. 2-Succinylbenzoate + H2O <=> (1R,6R)-6-Hydroxy-2-succinylcyclohexa-2,4-diene-1-carboxylate (R04031, EC 4.2.1.113). Catalysed by o-succinylbenzoate synthase: VCD_002395.
(5) 2-Succinylbenzoate => 2-Succinylbenzoyl-CoA. ATP + 2-Succinylbenzoate + CoA <=> AMP + Diphosphate + 2-Succinylbenzoyl-CoA (R04030, EC 6.2.1.26). Catalysed by o-succinylbenzoate---CoA ligase: VCD_002396.
(6) 2-Succinylbenzoyl-CoA <=> 1,4-Dihydroxy-2-naphthoyl-CoA. 2-Succinylbenzoyl-CoA <=> 1,4-Dihydroxy-2-naphthoyl-CoA + H2O (R07263, EC 4.1.3.36). Catalysed by naphthoate synthase: VCD_002394.
(7) 1,4-Dihydroxy-2-naphthoyl-CoA => 1,4-Dihydroxy-2-naphthoate. 1,4-Dihydroxy-2-naphthoyl-CoA + H2O <=> 1,4-Dihydroxy-2-naphthoate + CoA (R07262, EC 3.1.2.28). Catalysed by 1,4-dihydroxy-2-naphthoyl-CoA hydrolase: VCD_000738.
(8) 1,4-Dihydroxy-2-naphthoate + all-trans-Polyprenyl diphosphate => Demethylmenaquinol. all-trans-Polyprenyl diphosphate + 1,4-Dihydroxy-2-naphthoate <=> Demethylmenaquinol + Diphosphate + CO2 (R10757, EC 2.5.1.74). Catalysed by 1,4-dihydroxy-2-naphthoate polyprenyltransferase: VCD_001694.
(9) Demethylmenaquinol => Menaquinol. Demethylmenaquinol + S-Adenosyl-L-methionine <=> Menaquinol + S-Adenosyl-L-homocysteine (R09736, EC 2.1.1.163). Catalysed by demethylmenaquinone methyltransferase / 2-methoxy-6-polyprenyl-1,4-benzoquinol methylase: VCD_001550.

Reaction sequence 2
(1) Chorismate <=> 4-Hydroxybenzoate. 4-Hydroxybenzoate + Pyruvate <=> Chorismate (R01302, EC 4.1.3.40). Catalysed by chorismate lyase: VCD_001562.
(2) 4-Hydroxybenzoate + all-trans-Polyprenyl diphosphate => 4-Hydroxy-3-polyprenylbenzoate. all-trans-Polyprenyl diphosphate + 4-Hydroxybenzoate <=> 4-Hydroxy-3-polyprenylbenzoate + Diphosphate (R05000, EC 2.5.1.39). Catalysed by 4-hydroxybenzoate polyprenyltransferase: VCD_001561.
(3) 4-Hydroxy-3-polyprenylbenzoate => 2-Polyprenylphenol. 2-Polyprenylphenol + CO2 <=> 4-Hydroxy-3-polyprenylbenzoate (R04985, EC 4.1.1.98). Catalysed by 4-hydroxy-3-polyprenylbenzoate decarboxylase: VCD_001312; flavin prenyltransferase: VCD_001820.
(4) 2-Polyprenylphenol => 2-Polyprenyl-6-hydroxyphenol. 2-Polyprenylphenol + NADPH + H+ + Oxygen <=> 2-Polyprenyl-6-hydroxyphenol + NADP+ + H2O (R08768, EC 1.14.13.240). Catalysed by 2-polyprenylphenol 6-hydroxylase: VCD_001881.
(5) 2-Polyprenyl-6-hydroxyphenol => 2-Polyprenyl-6-methoxyphenol. 2-Polyprenyl-6-hydroxyphenol + S-Adenosyl-L-methionine <=> 2-Polyprenyl-6-methoxyphenol + S-Adenosyl-L-homocysteine (R08769, EC 2.1.1.222). Catalysed by 2-polyprenyl-6-hydroxyphenyl methylase / 3-demethylubiquinone-9 3-methyltransferase: VCD_003094.
(6) 2-Polyprenyl-6-methoxyphenol => 2-Methoxy-6-all-trans-polyprenyl-1,4-benzoquinol. 2-Polyprenyl-6-methoxyphenol + Oxygen <=> 2-Methoxy-6-all-trans-polyprenyl-1,4-benzoquinol + H2O (R12658, EC 1.14.13.-). Catalysed by 2-octaprenyl-6-methoxyphenol hydroxylase: VCD_001880.
(7) 2-Methoxy-6-all-trans-polyprenyl-1,4-benzoquinol => 5-Methoxy-2-methyl-3-(all-trans-polyprenyl)benzene-1,4-diol. S-Adenosyl-L-methionine + 2-Methoxy-6-all-trans-polyprenyl-1,4-benzoquinol <=> S-Adenosyl-L-homocysteine + 5-Methoxy-2-methyl-3-(all-trans-polyprenyl)benzene-1,4-diol (R09737, EC 2.1.1.201). Catalysed by demethylmenaquinone methyltransferase / 2-methoxy-6-polyprenyl-1,4-benzoquinol methylase: VCD_001550.
(8) 5-Methoxy-2-methyl-3-(all-trans-polyprenyl)benzene-1,4-diol => 3-Demethylubiquinol. 5-Methoxy-2-methyl-3-(all-trans-polyprenyl)benzene-1,4-diol + Reduced acceptor + Oxygen <=> 3-Demethylubiquinol + Acceptor + H2O (R12067, EC 1.14.99.60). Catalysed by 3-demethoxyubiquinol 3-hydroxylase: VCD_003374.
(9) 3-Demethylubiquinol => Ubiquinol. S-Adenosyl-L-methionine + 3-Demethylubiquinol <=> S-Adenosyl-L-homocysteine + Ubiquinol (R12657, EC 2.1.1.64). Catalysed by 2-polyprenyl-6-hydroxyphenyl methylase / 3-demethylubiquinone-9 3-methyltransferase: VCD_003094.

Reaction sequence 3
(1) Chorismate <=> 4-Hydroxybenzoate. Reaction R01302 (VCD_001562), as in step 1 of reaction sequence 2.
(2) 4-Hydroxybenzoate + all-trans-Polyprenyl diphosphate => 4-Hydroxy-3-polyprenylbenzoate. Reaction R05000 (VCD_001561), as in step 2 of reaction sequence 2.
(3) 4-Hydroxy-3-polyprenylbenzoate => 2-Polyprenylphenol. Reaction R04985 (VCD_001312, VCD_001820), as in step 3 of reaction sequence 2.
(4) 2-Polyprenylphenol => 2-Polyprenyl-6-hydroxyphenol. 2-Polyprenylphenol + Prephenate + Acceptor <=> 2-Polyprenyl-6-hydroxyphenol + Phenylpyruvate + CO2 + Reduced acceptor (R13439, EC 1.97.1.15). Catalysed by 2-(all-trans-polyprenyl)phenol 6-hydroxylase (prephenate) UbiU: VCD_003759; 2-(all-trans-polyprenyl)phenol 6-hydroxylase (prephenate) UbiV: VCD_003760.
(5) 2-Polyprenyl-6-hydroxyphenol => 2-Polyprenyl-6-methoxyphenol. Reaction R08769 (VCD_003094), as in step 5 of reaction sequence 2.
(6) 2-Polyprenyl-6-methoxyphenol => 2-Methoxy-6-all-trans-polyprenyl-1,4-benzoquinol. 2-Polyprenyl-6-methoxyphenol + Prephenate + Acceptor <=> 2-Methoxy-6-all-trans-polyprenyl-1,4-benzoquinol + Phenylpyruvate + CO2 + Reduced acceptor (R13440, EC 1.97.1.15). Catalysed by 2-(all-trans-polyprenyl)phenol 6-hydroxylase (prephenate) UbiU: VCD_003759; 2-(all-trans-polyprenyl)phenol 6-hydroxylase (prephenate) UbiV: VCD_003760.
(7) 2-Methoxy-6-all-trans-polyprenyl-1,4-benzoquinol => 5-Methoxy-2-methyl-3-(all-trans-polyprenyl)benzene-1,4-diol. Reaction R09737 (VCD_001550), as in step 7 of reaction sequence 2.
(8) 5-Methoxy-2-methyl-3-(all-trans-polyprenyl)benzene-1,4-diol => 3-Demethylubiquinol. 5-Methoxy-2-methyl-3-(all-trans-polyprenyl)benzene-1,4-diol + Prephenate + Acceptor <=> 3-Demethylubiquinol + Phenylpyruvate + CO2 + Reduced acceptor (R13441, EC 1.97.1.15). Catalysed by 2-(all-trans-polyprenyl)phenol 6-hydroxylase (prephenate) UbiU: VCD_003759; 2-(all-trans-polyprenyl)phenol 6-hydroxylase (prephenate) UbiV: VCD_003760.
(9) 3-Demethylubiquinol => Ubiquinol. Reaction R12657 (VCD_003094), as in step 9 of reaction sequence 2.

Further reactions
Phylloquinone => Phylloquinol. Phylloquinone + NADH + H+ <=> Phylloquinol + NAD+ (R03816, EC 1.6.5.2). Catalysed by NAD(P)H dehydrogenase (quinone): VCD_002209.
Links 2-Polyprenyl-3-methyl-6-methoxy-1,4-benzoquinone and 2-Polyprenyl-3-methyl-5-hydroxy-6-methoxy-1,4-benzoquinone. 2-Polyprenyl-3-methyl-6-methoxy-1,4-benzoquinone + Reduced acceptor + Oxygen <=> 2-Polyprenyl-3-methyl-5-hydroxy-6-methoxy-1,4-benzoquinone + Acceptor + H2O (R08775, EC 1.14.13.-). Catalysed by 3-demethoxyubiquinol 3-hydroxylase: VCD_003374.
Menaquinone => Menaquinol. Menaquinone + H+ + NADH <=> Menaquinol + NAD+ (R02964, EC 1.6.5.2). Catalysed by NAD(P)H dehydrogenase (quinone): VCD_002209.
3-(4-Hydroxyphenyl)pyruvate => Homogentisate. 3-(4-Hydroxyphenyl)pyruvate + Oxygen <=> Homogentisate + CO2 (R02521, EC 1.13.11.27). Catalysed by 4-hydroxyphenylpyruvate dioxygenase: VCD_002995.
2-Polyprenyl-6-methoxyphenol + Oxygen <=> 2-Polyprenyl-6-methoxy-1,4-benzoquinone + H2O (R08773, EC 1.14.13.-). Catalysed by 2-octaprenyl-6-methoxyphenol hydroxylase: VCD_001880.
2-Polyprenyl-6-methoxy-1,4-benzoquinone + S-Adenosyl-L-methionine <=> 2-Polyprenyl-3-methyl-6-methoxy-1,4-benzoquinone + S-Adenosyl-L-homocysteine (R08774). Catalysed by demethylmenaquinone methyltransferase / 2-methoxy-6-polyprenyl-1,4-benzoquinol methylase: VCD_001550.

Other genes on the map
VCD_003757: hypothetical protein [K24843]

Name of this pathway: Ubiquinone and other terpenoid-quinone biosynthesis - Vibrio cholerae O1 MJ-1236
KEGG pathway vcj00130
Class: Metabolism > Metabolism of cofactors and vitamins

Ubiquinone (UQ), also called coenzyme Q, and plastoquinone (PQ) are electron carriers in oxidative phosphorylation and photosynthesis, respectively. The quinoid nucleus of ubiquinone is derived from the shikimate pathway; 4-hydroxybenzoate is directly formed from chorismate in bacteria, while it can be formed from either chorismate or tyrosine in yeast. The following biosynthesis of terpenoid moiety involves reactions of prenylation, decarboxylation, and three hydroxylations alternating with three methylations. The order of these reactions are somewhat different between bacteria and yeast. Phylloquinone (vitamin K1), menaquinone (vitamin K2), and tocopherol (vitamin E) are fat-soluble vitamins. Phylloquinone is a compound present in all photosynthetic plants serving as a cofactor for photosystem I-mediated electron transport. Menaquinone is an obligatory component of the electron-transfer pathway in bacteria.

Modules complete in this genome
Menaquinone biosynthesis, chorismate (+ polyprenyl-PP) => menaquinol (M00116)
Ubiquinone biosynthesis, prokaryotes, chorismate (+ polyprenyl-PP) => ubiquinol (M00117)
Ubiquinone biosynthesis, O2-independent, prokaryotes, chorismate (+ polyprenyl-PP) => ubiquinol (M00989)
